Phycisphaera-mikurensis (paromita98/RECONSTRUCTION-OF-GENOME-SCALE-METABOLIC-MODEL): L-phenylalanine biosynthesis I
Organism: Phycisphaera mikurensis
6 reactions and 1 gene.

1. L-Tryptophan:2-oxoglutarate aminotransferase, EC 2.6.1.1, 2.6.1.57, 2.6.1.27
   2-Oxoglutarate + L-Tryptophan <=> L-Glutamate + Indolepyruvate  (cytosol)
   Genes: NC_017080_1_2456569_2455376

2. L-Phenylalanine:2-oxoglutarate aminotransferase, EC 2.6.1.1, 2.6.1.57, 2.6.1.27
   2-Oxoglutarate + L-Phenylalanine <=> L-Glutamate + Phenylpyruvate  (cytosol)
   Genes: NC_017080_1_2456569_2455376

3. 5-Hydroxy-L-tryptophan:2-oxoglutarate aminotransferase, EC 2.6.1.1, 2.6.1.57, 2.6.1.27
   2-Oxoglutarate + 5-Hydroxy-L-tryptophan <=> L-Glutamate + 5-Hydroxyindolepyruvate  (cytosol)
   Genes: NC_017080_1_2456569_2455376

4. L-arogenate hydro-lyase (decarboxylating; L-phenylalanine-forming), EC 4.2.1.51
   H+ + Pretyrosine => CO2 + H2O + L-Phenylalanine  (cytosol)

5. Chorismate pyruvatemutase, EC 5.4.99.5
   Chorismate => Prephenate  (cytosol)

6. prephenate hydro-lyase (decarboxylating; phenylpyruvate-forming), EC 4.2.1.51
   H+ + Prephenate => CO2 + H2O + Phenylpyruvate  (cytosol)